Cardiolipin Biosynthesis CL(14:0/21:0/i-24:0/i-24:0) (SMP0276879)

Organism: Mus musculus
Category: Metabolite Pathway / Metabolic
Propagated by homology from SMP0202485

Description:
Cardiolipin (CL) is an important component of the inner mitochondrial membrane where it constitutes about 20% of the total lipid composition. It is essential for the optimal function of numerous enzymes that are involved in mitochondrial energy metabolism (Wikipedia). Cardiolipin biosynthesis occurs mainly in the mitochondria, but there also exists an alternative synthesis route for CDP-diacylglycerol that takes place in the endoplasmic reticulum. This second route may supplement this pathway. All membrane-localized enzymes are coloured dark green in the image. First, dihydroxyacetone phosphate (or glycerone phosphate) from glycolysis is used by the cytosolic enzyme glycerol-3-phosphate dehydrogenase [NAD(+)] to synthesize sn-glycerol 3-phosphate. Second, the mitochondrial outer membrane enzyme glycerol-3-phosphate acyltransferase esterifies an acyl-group to the sn-1 position of sn-glycerol 3-phosphate to form 1-acyl-sn-glycerol 3-phosphate (lysophosphatidic acid or LPA). Third, the enzyme 1-acyl-sn-glycerol-3-phosphate acyltransferase converts LPA into phosphatidic acid (PA or 1,2-diacyl-sn-glycerol 3-phosphate) by esterifying an acyl-group to the sn-2 position of the glycerol backbone. PA is then transferred to the inner mitochondrial membrane to continue cardiolipin synthesis. Fourth, magnesium-dependent phosphatidate cytidylyltransferase catalyzes the conversion of PA into CDP-diacylglycerol. Fifth, CDP-diacylglycerol--glycerol-3-phosphate 3-phosphatidyltransferase synthesizes phosphatidylglycerophosphate (PGP). Sixth, phosphatidylglycerophosphatase and protein-tyrosine phosphatase dephosphorylates PGP to form phosphatidylglycerol (PG). Last, cardiolipin synthase catalyzes the synthesis of cardiolipin by transferring a phosphatidyl group from a second CDP-diacylglycerol to PG. It requires a divalent metal cation cofactor.

References:
PMID 3027100, PMID 3755721, PMID 3015943, PMID 1721057, PMID 16682971, PMID 16141072